Tryptophan metabolism in Borrelia afzelii HLJ01
Subsystem of Path2Models BMID000000142692, a genome-scale metabolic model of Borrelia afzelii HLJ01. It holds 1 reaction and 1 gene.
The model assigns no subsystems; reactions are grouped by the KEGG pathway of their KEGG reaction, so a group may be only a fragment of its pathway. Arrows are two-way because the pipeline did not curate directions.

1. Acetyl-CoA:acetyl-CoA C-acetyltransferase (MNXR341_i), EC 2.3.1.16, 2.3.1.9
   CoA + acetoacetyl-CoA(4-) <-> 2 acetyl-CoA(4-)  (intracellular)
   Genes: BafHLJ01_0113